Purine synthesis in Achromobacter xylosoxidans NBRC 15126
Subsystem of AGORA2 Achromobacter xylosoxidans NBRC 15126, a genome-scale metabolic model of Achromobacter xylosoxidans NBRC 15126, version 2.01. It holds 12 reactions and 12 genes.

1. adenylsuccinate lyase (ADSL1r), EC 4.3.2.2
   N6-(1,2-Dicarboxyethyl)-AMP ⇌ AMP + Fumarate  (cytosol)
   Genes: g.208127.CDS.1433 or g.208127.CDS.1433

2. adenylosuccinate lyase (ADSL2r), EC 4.3.2.2
   (S)-2-[5-Amino-1-(5-phospho-D-ribosyl)imidazole-4-carboxamido]succinate ⇌ 5-Amino-1-(5-Phospho-D-ribosyl)imidazole-4-carboxamide + Fumarate  (cytosol)
   Genes: g.208127.CDS.1433 or g.208127.CDS.1433

3. Phosphoribosylaminoimidazolecarboxamide Formyltransferase (AICART), EC 2.1.2.3
   10-Formyltetrahydrofolate + 5-Amino-1-(5-Phospho-D-ribosyl)imidazole-4-carboxamide ⇌ 5-Formamido-1-(5-phospho-D-ribosyl)imidazole-4-carboxamide + 5,6,7,8-Tetrahydrofolate  (cytosol)
   Genes: g.208127.CDS.1764 and g.208127.CDS.1764

4. IMP Cyclohydrolase (IMPC), EC 2.1.2.3, 3.5.4.10
   Water + IMP ⇌ 5-Formamido-1-(5-phospho-D-ribosyl)imidazole-4-carboxamide  (cytosol)
   Genes: g.208127.CDS.1764 and g.208127.CDS.1764

5. Glutamine Phosphoribosyldiphosphate Amidotransferase (GLUPRT), EC 2.4.2.14
   L-glutamine + Water + 5-Phospho-alpha-D-ribose 1-diphosphate → L-glutamate + Diphosphate + 5-Phospho-beta-D-ribosylamine  (cytosol)
   Genes: g.208127.CDS.2350 or g.208127.CDS.447

6. phosphoribosylglycinamide synthetase (PRAGS), EC 6.3.4.13
   ATP + Glycine + 5-Phospho-beta-D-ribosylamine → ADP + N1-(5-Phospho-D-ribosyl)glycinamide + proton + hydrogenphosphate  (cytosol)
   Genes: g.208127.CDS.1320

7. phosphoribosylglycinamide formyltransferase, irreversible (GARFTi), EC 2.1.2.2
   10-Formyltetrahydrofolate + N1-(5-Phospho-D-ribosyl)glycinamide → N2-Formyl-N1-(5-phospho-D-ribosyl)glycinamide + proton + 5,6,7,8-Tetrahydrofolate  (cytosol)
   Genes: g.208127.CDS.2982 or g.208127.CDS.2982

8. Phosphoribosylformylglycinamidine Synthase (PRFGS), EC 6.3.5.3
   ATP + N2-Formyl-N1-(5-phospho-D-ribosyl)glycinamide + L-glutamine + Water → ADP + 2-(Formamido)-N1-(5-phospho-D-ribosyl)acetamidine + L-glutamate + proton + hydrogenphosphate  (cytosol)
   Genes: g.208127.CDS.3764 and g.208127.CDS.3764 and unknown gene

9. phosphoribosylaminoimidazole synthase (PRAIS), EC 6.3.3.1
   ATP + 2-(Formamido)-N1-(5-phospho-D-ribosyl)acetamidine → ADP + 5-amino-1-(5-phospho-D-ribosyl)imidazole + 2 proton + hydrogenphosphate  (cytosol)
   Genes: g.208127.CDS.578 or g.208127.CDS.578

10. Phosphoribosylaminoimidazole carboxylase (AIRC4), EC 4.1.1.21
   5-amino-1-(5-phospho-D-ribosyl)imidazole + ATP + Bicarbonate → 5-amino-1-(5-phospho-D-ribosyl)imidazole-4-carboxylate + ADP + proton + hydrogenphosphate  (cytosol)
   Genes: g.208127.CDS.4198 and g.208127.CDS.4310

11. phosphoribosylaminoimidazolesuccinocarboxamide synthase (PRASCSi), EC 6.3.2.6
   5-amino-1-(5-phospho-D-ribosyl)imidazole-4-carboxylate + L-aspartate + ATP → (S)-2-[5-Amino-1-(5-phospho-D-ribosyl)imidazole-4-carboxamido]succinate + ADP + proton + hydrogenphosphate  (cytosol)
   Genes: g.208127.CDS.4863 or g.208127.CDS.578

12. GAR transformylase-T (GART), EC 2.1.2.-
   ATP + Formate + N1-(5-Phospho-D-ribosyl)glycinamide → ADP + N2-Formyl-N1-(5-phospho-D-ribosyl)glycinamide + proton + hydrogenphosphate  (cytosol)
   Genes: g.208127.CDS.5032